Sesquiterpenoid and triterpenoid biosynthesis in Sulfolobus islandicus (strain M.14.25 / Kamchatka #1)
Subsystem of Path2Models BMID000000141535, a genome-scale metabolic model of Sulfolobus islandicus (strain M.14.25 / Kamchatka #1). It holds 3 reactions and 1 gene.
The model assigns no subsystems; reactions are grouped by the KEGG pathway of their KEGG reaction, so a group may be only a fragment of its pathway. Arrows are two-way because the pipeline did not curate directions.

reaction | equation | compartment | EC | gene rule | PMID
farnesyl-diphosphate:farnesyl-diphosphate farnesyltransferase | 2 Farnesyl diphosphate <-> diphosphate(3-) + presqualene diphosphate | intracellular | 2.5.1.-, 2.5.1.103, 2.5.1.21, 2.5.1.96 | MetaCyc_GI7C_418_MONOMER | -
presqualene-diphosphate diphosphate-lyase (reducing, squalene-forming) | H(+) + presqualene diphosphate + NADPH <-> diphosphate(3-) + squalene + NADP(+) | intracellular | 1.3.1.-, 1.3.1.96, 2.5.1.21 | MetaCyc_GI7C_418_MONOMER | -
squalene,NADPH:oxygen oxidoreductase (2,3-epoxidizing) | H(+) + squalene + dioxygen + NADPH <-> (S)-2,3-epoxysqualene + H2O + NADP(+) | intracellular | 1.14.13.132, 1.14.99.7 | - | -